SGB_010 (petemeng/metagenomics-best-practices): L-leucine degradation V (oxidative Stickland reaction)
Organism: an organism or community that the file does not name
4 reactions and 4 genes.

- 2-Oxoglutarate + L-Leucine <=> L-Glutamate + 4MOP in the cytosol. L-Leucine:2-oxoglutarate aminotransferase (EC 2.6.1.42), encoded by SGB_010__k141_30050_81.
- 2-Oxoglutarate + L-Valine <=> L-Glutamate + 3-Methyl-2-oxobutanoate in the cytosol. L-Valine:2-oxoglutarate aminotransferase (EC 2.6.1.42), encoded by SGB_010__k141_30050_81.
- 2-Oxoglutarate + L-Isoleucine <=> L-Glutamate + 3MOP in the cytosol. L-Isoleucine:2-oxoglutarate aminotransferase (EC 2.6.1.42), encoded by SGB_010__k141_30050_81.
- CoA + 2-Oxobutyrate + 2 Oxidizedferredoxin => H+ + CO2 + Propionyl-CoA + 2 Reducedferredoxin in the cytosol. 2-oxobutanoate:ferredoxin 2-oxidoreductase (CoA-propionylating) (EC 1.2.7.1), encoded by SGB_010__k141_34457_20 and SGB_010__k141_34457_22 and SGB_010__k141_34457_23.

Genes: SGB_010__k141_30050_81, SGB_010__k141_34457_20, SGB_010__k141_34457_22, SGB_010__k141_34457_23